model (SysBioInra/RBApy): Naphthalene and anthracene degradation
Organism: Arabidopsis thaliana
5 reactions and 64 genes.

1. CYP78A8 (cytochrome P450, family 78, subfamily A, polypeptide 8); oxygen binding, EC 1.14.-.-
   Phenylboronic acid + Oxygen_c => Phenol + H2O_c  (cytosol)
   Genes: CYP78A8 or CYP86A4 or CYP77B1 or CYP71A18 or CYP71B28 or CYP71B29 or CYP78A5 or CYP71A12 or CYP71A13 or CYP71B16 or CYP71B17 or CYP71B19 or CYP71B21 or CYP71B22 or CYP71B23 or CYP71B3 or CYP71B24 or CYP71B25 or CYP71B4 or CYP71B26 or CYP71B34 or CYP71B35 or CYP71B36 or PAD3 or CYP71B38 or BT2 or CYP76G1 or CYP71B5 or CYP71B30P or CYP71B31 or CYP94D2 or CYP71A19 or CYP71A20 or CYP705A2 or CYP705A3 or CYP82C4 or ROT3 or CYP81H1 or CYP81D5 or CYP81D4 or CYP81D3 or CYP81D2 or CYP81D8 or CYP81F3 or CYP81F4 or CYP91A2 or CYP77A9 or CYP77A4 or CYP78A7 or CYP86B1 or CYP71A15 or CYP71A14 or CYP71B11 or CYP71B12 or CYP71B13 or CYP71B14 or CYP81D1 or CYP71A16 or CYP96A4 or CYP81F2 or CYP71B10 or CYP86A1

2. CYP78A8 (cytochrome P450, family 78, subfamily A, polypeptide 8); oxygen binding, EC 1.14.-.-
   Aniline + Oxygen_c => Catechol + NH3_c  (cytosol)
   Genes: CYP78A8 or CYP86A4 or CYP77B1 or CYP71A18 or CYP71B28 or CYP71B29 or CYP78A5 or CYP71A12 or CYP71A13 or CYP71B16 or CYP71B17 or CYP71B19 or CYP71B21 or CYP71B22 or CYP71B23 or CYP71B3 or CYP71B24 or CYP71B25 or CYP71B4 or CYP71B26 or CYP71B34 or CYP71B35 or CYP71B36 or PAD3 or CYP71B38 or BT2 or CYP76G1 or CYP71B5 or CYP71B30P or CYP71B31 or CYP94D2 or CYP71A19 or CYP71A20 or CYP705A2 or CYP705A3 or CYP82C4 or ROT3 or CYP81H1 or CYP81D5 or CYP81D4 or CYP81D3 or CYP81D2 or CYP81D8 or CYP81F3 or CYP81F4 or CYP91A2 or CYP77A9 or CYP77A4 or CYP78A7 or CYP86B1 or CYP71A15 or CYP71A14 or CYP71B11 or CYP71B12 or CYP71B13 or CYP71B14 or CYP81D1 or CYP71A16 or CYP96A4 or CYP81F2 or CYP71B10 or CYP86A1

3. CYP78A8 (cytochrome P450, family 78, subfamily A, polypeptide 8); oxygen binding, EC 1.14.-.-
   Nitrobenzene + Oxygen_c => Catechol + Nitrite_c  (cytosol)
   Genes: CYP78A8 or CYP86A4 or CYP77B1 or CYP71A18 or CYP71B28 or CYP71B29 or CYP78A5 or CYP71A12 or CYP71A13 or CYP71B16 or CYP71B17 or CYP71B19 or CYP71B21 or CYP71B22 or CYP71B23 or CYP71B3 or CYP71B24 or CYP71B25 or CYP71B4 or CYP71B26 or CYP71B34 or CYP71B35 or CYP71B36 or PAD3 or CYP71B38 or BT2 or CYP76G1 or CYP71B5 or CYP71B30P or CYP71B31 or CYP94D2 or CYP71A19 or CYP71A20 or CYP705A2 or CYP705A3 or CYP82C4 or ROT3 or CYP81H1 or CYP81D5 or CYP81D4 or CYP81D3 or CYP81D2 or CYP81D8 or CYP81F3 or CYP81F4 or CYP91A2 or CYP77A9 or CYP77A4 or CYP78A7 or CYP86B1 or CYP71A15 or CYP71A14 or CYP71B11 or CYP71B12 or CYP71B13 or CYP71B14 or CYP81D1 or CYP71A16 or CYP96A4 or CYP81F2 or CYP71B10 or CYP86A1

4. CYP78A8 (cytochrome P450, family 78, subfamily A, polypeptide 8); oxygen binding, EC 1.14.-.-
   Anthracene + Oxygen_c + 2 H+_c + 2 e- => Anthracene-9,10-dihydrodiol  (cytosol)
   Genes: CYP78A8 or CYP86A4 or CYP77B1 or CYP71A18 or CYP71B28 or CYP71B29 or CYP78A5 or CYP71A12 or CYP71A13 or CYP71B16 or CYP71B17 or CYP71B19 or CYP71B21 or CYP71B22 or CYP71B23 or CYP71B3 or CYP71B24 or CYP71B25 or CYP71B4 or CYP71B26 or CYP71B34 or CYP71B35 or CYP71B36 or PAD3 or CYP71B38 or BT2 or CYP76G1 or CYP71B5 or CYP71B30P or CYP71B31 or CYP94D2 or CYP71A19 or CYP71A20 or CYP705A2 or CYP705A3 or CYP82C4 or ROT3 or CYP81H1 or CYP81D5 or CYP81D4 or CYP81D3 or CYP81D2 or CYP81D8 or CYP81F3 or CYP81F4 or CYP91A2 or CYP77A9 or CYP77A4 or CYP78A7 or CYP86B1 or CYP71A15 or CYP71A14 or CYP71B11 or CYP71B12 or CYP71B13 or CYP71B14 or CYP81D1 or CYP71A16 or CYP96A4 or CYP81F2 or CYP71B10 or CYP86A1

5. ketose-bisphosphate aldolase class-II family protein, EC 1.1.-.-
   Anthracene-9,10-dihydrodiol => 9,10-Dihydroxyanthracene + 2 H+_c  (cytosol)
   Genes: AT1G18270 or AT3G03330